Pathway: Microbial metabolism in diverse environments - Phreatobacter cathodiphilus (part 1 of 2)
KEGG pathway phr01120
Organism: Phreatobacter cathodiphilus (Prokaryotes > Bacteria > Alphaproteobacteria > Phreatobacter)
Projected from a reference pathway through KEGG orthologs, so not all of it need apply to this organism.
Class: Pathway map

Pentose phosphate pathway, non-oxidative phase, fructose-6P => ribose-5P (module M00007, complete in this genome)
Step 1: D-Fructose 6-phosphate + D-Glyceraldehyde 3-phosphate <=> D-Erythrose 4-phosphate + D-Xylulose 5-phosphate (R01067, EC 2.2.1.1). Catalysed by transketolase: tkt (C6569_03660), C6569_14150, C6569_14155.
Step 2: D-Erythrose 4-phosphate + D-Fructose 6-phosphate <=> Sedoheptulose 7-phosphate + D-Glyceraldehyde 3-phosphate. Sedoheptulose 7-phosphate + D-Glyceraldehyde 3-phosphate <=> D-Erythrose 4-phosphate + D-Fructose 6-phosphate (R08575, EC 2.2.1.2). Catalysed by transaldolase: C6569_10735.
Step 3: Sedoheptulose 7-phosphate + D-Glyceraldehyde 3-phosphate <=> D-Ribose 5-phosphate + D-Xylulose 5-phosphate (R01641, EC 2.2.1.1). Catalysed by transketolase: tkt, C6569_14150, C6569_14155.
Step 4: D-Xylulose 5-phosphate <=> D-Ribulose 5-phosphate. D-Ribulose 5-phosphate <=> D-Xylulose 5-phosphate (R01529, EC 5.1.3.1). Catalysed by ribulose-phosphate 3-epimerase: C6569_10255.
Step 5: D-Ribulose 5-phosphate <=> D-Ribose 5-phosphate. D-Ribose 5-phosphate <=> D-Ribulose 5-phosphate (R01056, EC 5.3.1.6). Catalysed by ribose 5-phosphate isomerase A: C6569_15105.

Assimilatory nitrate reduction, nitrate => ammonia (module M00531, complete in this genome)
Step 1: Nitrate <=> Nitrite. Nitrite + Acceptor + H2O <=> Nitrate + Reduced acceptor (R00798, EC 1.7.99.-). Catalysed by nitrate reductase / nitrite oxidoreductase, alpha subunit: C6569_15830; nitrate reductase / nitrite oxidoreductase, beta subunit: narH (C6569_15835); assimilatory nitrate reductase catalytic subunit: C6569_17855; nitrate reductase gamma subunit: narI (C6569_15845).
Step 2: Nitrite <=> Ammonia. Ammonia + 2 H2O + 6 Oxidized ferredoxin <=> Nitrite + 6 Reduced ferredoxin + 6 H+ (R00790, EC 1.7.7.1). Catalysed by ferredoxin-nitrite reductase: nirA (C6569_07430). Alternatively: Ammonia + 3 NAD+ + 2 H2O <=> Nitrite + 3 NADH + 3 H+ (R00787, EC 1.7.1.4). Catalysed by nitrite reductase [NAD(P)H] large subunit: C6569_17860. Alternatively: Ammonia + 3 NADP+ + 2 H2O <=> Nitrite + 3 NADPH + 3 H+ (R00789, EC 1.7.1.4). Catalysed by nitrite reductase [NAD(P)H] large subunit: C6569_17860.

CAM (Crassulacean acid metabolism), light (module M00169, complete in this genome)
Step 1: (S)-Malate <=> Pyruvate + CO2. (S)-Malate + NADP+ <=> Pyruvate + CO2 + NADPH + H+ (R00216, EC 1.1.1.40). Catalysed by malate dehydrogenase (oxaloacetate-decarboxylating)(NADP+): C6569_05455, C6569_14325.
Step 2: Pyruvate <=> Phosphoenolpyruvate. ATP + Pyruvate + Orthophosphate <=> AMP + Phosphoenolpyruvate + Diphosphate (R00206, EC 2.7.9.1). Catalysed by pyruvate, orthophosphate dikinase: C6569_19485.

Ethylmalonyl pathway (module M00373, partly present)
Step 1: Acetyl-CoA <=> Acetoacetyl-CoA. 2 Acetyl-CoA <=> CoA + Acetoacetyl-CoA (R00238, EC 2.3.1.16, 2.3.1.9). Catalysed by acetyl-CoA C-acetyltransferase: C6569_15245, C6569_15465, C6569_16235, C6569_17915, C6569_18215, C6569_19950.
Step 2: Acetoacetyl-CoA <=> (R)-3-Hydroxybutanoyl-CoA. (R)-3-Hydroxybutanoyl-CoA + NADP+ <=> Acetoacetyl-CoA + NADPH + H+ (R01977, EC 1.1.1.36). Catalysed by acetoacetyl-CoA reductase: C6569_19945.
Step 3: (R)-3-Hydroxybutanoyl-CoA <=> Crotonoyl-CoA. (R)-3-Hydroxybutanoyl-CoA <=> Crotonoyl-CoA + H2O (R03027, EC 4.2.1.55). Catalysed by 3-hydroxybutyryl-CoA dehydratase: C6569_00220.
Step 4: Crotonoyl-CoA <=> (2S)-Ethylmalonyl-CoA. (2S)-Ethylmalonyl-CoA + NADP+ <=> Crotonoyl-CoA + CO2 + NADPH + H+ (R09291, EC 1.3.1.85). Catalysed by crotonyl-CoA carboxylase/reductase: ccrA (C6569_14500).
Step 5: (2S)-Ethylmalonyl-CoA <=> (2R)-Ethylmalonyl-CoA (R09979, EC 5.1.99.1). Catalysed by methylmalonyl-CoA/ethylmalonyl-CoA epimerase: mce (C6569_09190).
Step 6: (2R)-Ethylmalonyl-CoA <=> (2S)-Methylsuccinyl-CoA (R09292, EC 5.4.99.63). Catalysed by ethylmalonyl-CoA mutase: C6569_14510.
Step 7: (2S)-Methylsuccinyl-CoA <=> 2-Methylfumaryl-CoA. (2S)-Methylsuccinyl-CoA + Electron-transferring flavoprotein <=> 2-Methylfumaryl-CoA + Reduced electron-transferring flavoprotein (R09293, EC 1.3.8.12). Catalysed by (2S)-methylsuccinyl-CoA dehydrogenase: C6569_20730.
Step 8: 2-Methylfumaryl-CoA <=> L-erythro-3-Methylmalyl-CoA. L-erythro-3-Methylmalyl-CoA <=> 2-Methylfumaryl-CoA + H2O (R05076, EC 4.2.1.148). Catalysed by 2-methylfumaryl-CoA hydratase: C6569_01280.
Step 9: L-erythro-3-Methylmalyl-CoA <=> Propanoyl-CoA + Glyoxylate. Propanoyl-CoA + Glyoxylate <=> L-erythro-3-Methylmalyl-CoA (R00934, EC 4.1.3.24). Catalysed by malyl-CoA/(S)-citramalyl-CoA lyase: C6569_07730.
Step 10: Glyoxylate <=> L-Malyl-CoA. L-Malyl-CoA <=> Acetyl-CoA + Glyoxylate (R00473, EC 4.1.3.24). Catalysed by malyl-CoA/(S)-citramalyl-CoA lyase: C6569_07730.
Step 11: L-Malyl-CoA <=> (S)-Malate. Reaction R10612. No gene is listed for this step.
Step 12: From the product of step 9: Propanoyl-CoA <=> (S)-Methylmalonyl-CoA. ATP + Propanoyl-CoA + HCO3- <=> ADP + Orthophosphate + (S)-Methylmalonyl-CoA (R01859, EC 6.4.1.3). Catalysed by propionyl-CoA carboxylase alpha subunit: C6569_09615; propionyl-CoA carboxylase beta subunit: C6569_08005.
Step 13: (S)-Methylmalonyl-CoA <=> (R)-Methylmalonyl-CoA. (R)-Methylmalonyl-CoA <=> (S)-Methylmalonyl-CoA (R02765, EC 5.1.99.1). Catalysed by methylmalonyl-CoA/ethylmalonyl-CoA epimerase: mce.
Step 14: (R)-Methylmalonyl-CoA <=> Succinyl-CoA (R00833, EC 5.4.99.2). Catalysed by methylmalonyl-CoA mutase: C6569_02390, C6569_02405.

3-Hydroxypropionate bi-cycle (module M00376, partly present)
Step 1: Acetyl-CoA <=> Malonyl-CoA. ATP + Acetyl-CoA + HCO3- <=> ADP + Orthophosphate + Malonyl-CoA (R00742, EC 6.4.1.2). Catalysed by acetyl-CoA carboxylase, biotin carboxylase subunit: accC (C6569_06310); acetyl-CoA carboxylase carboxyl transferase subunit alpha: C6569_16720; acetyl-CoA carboxylase carboxyl transferase subunit beta: C6569_03570; acetyl-CoA carboxylase biotin carboxyl carrier protein: accB (C6569_06315).
Step 2: Malonyl-CoA <=> 3-Oxopropanoate. Reaction R00740. No gene is listed for this step.
Step 3: 3-Oxopropanoate <=> 3-Hydroxypropanoate. Reaction R09289. No gene is listed for this step.
Step 4: 3-Hydroxypropanoate <=> 3-Hydroxypropionyl-CoA. Reaction R09286. No gene is listed for this step.
Step 5: 3-Hydroxypropionyl-CoA <=> Propenoyl-CoA. 3-Hydroxypropionyl-CoA <=> Propenoyl-CoA + H2O (R03045, EC 4.2.1.17). Catalysed by enoyl-CoA hydratase: C6569_15720; 3-hydroxyacyl-CoA dehydrogenase / enoyl-CoA hydratase / 3-hydroxybutyryl-CoA epimerase: C6569_15460.
Step 6: Propenoyl-CoA <=> Propanoyl-CoA. Propanoyl-CoA + NADP+ <=> Propenoyl-CoA + NADPH + H+ (R00919, EC 1.3.1.-). Catalysed by acrylyl-CoA reductase (NADPH): C6569_18095.
Step 7: Propanoyl-CoA <=> (S)-Methylmalonyl-CoA. Reaction R01859 (C6569_09615, C6569_08005), as in step 12 of module M00373.
Step 8: (S)-Methylmalonyl-CoA <=> (R)-Methylmalonyl-CoA. Reaction R02765 (mce), as in step 13 of module M00373.
Step 9: (R)-Methylmalonyl-CoA <=> Succinyl-CoA. Reaction R00833 (C6569_02390, C6569_02405), as in step 14 of module M00373.
Step 10: Succinyl-CoA <=> Succinate. Reaction R00406. No gene is listed for this step.
Step 11: Succinate <=> Fumarate. Quinone + Succinate <=> Hydroquinone + Fumarate (R02164, EC 1.3.5.1). Catalysed by succinate dehydrogenase flavoprotein subunit: C6569_01380; succinate dehydrogenase iron-sulfur subunit: C6569_00400; succinate dehydrogenase cytochrome b subunit: sdhC (C6569_01370); succinate dehydrogenase membrane anchor subunit: sdhD (C6569_01375).
Step 12: Fumarate <=> (S)-Malate. (S)-Malate <=> Fumarate + H2O (R01082, EC 4.2.1.2). Catalysed by fumarate hydratase, class I: C6569_10450; fumarate hydratase, class II: fumC (C6569_10600).
Step 13: (S)-Malate <=> L-Malyl-CoA. Reaction R00406. No gene is listed for this step.
Step 14: L-Malyl-CoA <=> Acetyl-CoA + Glyoxylate. Reaction R00473 (C6569_07730), as in step 10 of module M00373.
Step 15: From the product of step 6: Propanoyl-CoA <=> L-erythro-3-Methylmalyl-CoA. Reaction R00934 (C6569_07730), as in step 9 of module M00373.
Step 16: L-erythro-3-Methylmalyl-CoA <=> 2-Methylfumaryl-CoA. Reaction R05076 (C6569_01280), as in step 8 of module M00373.
Step 17: 2-Methylfumaryl-CoA <=> 3-Methylfumaryl-CoA. Reaction R09283. No gene is listed for this step.
Step 18: 3-Methylfumaryl-CoA <=> (3S)-Citramalyl-CoA. Reaction R09282. No gene is listed for this step.
Step 19: (3S)-Citramalyl-CoA <=> Acetyl-CoA + Pyruvate (R00237, EC 4.1.3.25). Catalysed by malyl-CoA/(S)-citramalyl-CoA lyase: C6569_07730.

Reductive pentose phosphate cycle (Calvin cycle) (module M00165, partly present)
Step 1: CO2 + D-Ribulose 1,5-bisphosphate <=> 3-Phospho-D-glycerate. Reaction R00024. No gene is listed for this step.
Step 2: 3-Phospho-D-glycerate <=> 3-Phospho-D-glyceroyl phosphate. ATP + 3-Phospho-D-glycerate <=> ADP + 3-Phospho-D-glyceroyl phosphate (R01512, EC 2.7.2.3). Catalysed by phosphoglycerate kinase: pgk (C6569_03670).
Step 3: 3-Phospho-D-glyceroyl phosphate <=> D-Glyceraldehyde 3-phosphate. D-Glyceraldehyde 3-phosphate + Orthophosphate + NAD+ <=> 3-Phospho-D-glyceroyl phosphate + NADH + H+ (R01061, EC 1.2.1.12). Catalysed by glyceraldehyde 3-phosphate dehydrogenase (phosphorylating): gap (C6569_03665).
Step 4: D-Glyceraldehyde 3-phosphate <=> Glycerone phosphate (R01015, EC 5.3.1.1). Catalysed by triosephosphate isomerase (TIM): C6569_09110.
Step 5: D-Glyceraldehyde 3-phosphate + Glycerone phosphate <=> D-Fructose 1,6-bisphosphate. D-Fructose 1,6-bisphosphate <=> Glycerone phosphate + D-Glyceraldehyde 3-phosphate (R01068, EC 4.1.2.13). Catalysed by fructose-bisphosphate aldolase, class II: C6569_03680.
Step 6: D-Fructose 1,6-bisphosphate <=> D-Fructose 6-phosphate. D-Fructose 1,6-bisphosphate + H2O <=> D-Fructose 6-phosphate + Orthophosphate (R00762, EC 3.1.3.11). Catalysed by fructose-1,6-bisphosphatase II / sedoheptulose-1,7-bisphosphatase: glpX (C6569_08875).
Step 7: D-Fructose 6-phosphate + D-Glyceraldehyde 3-phosphate <=> D-Erythrose 4-phosphate + D-Xylulose 5-phosphate. Reaction R01067 (tkt, C6569_14150, C6569_14155), as in step 1 of module M00007.
Step 8: D-Erythrose 4-phosphate + Glycerone phosphate <=> Sedoheptulose 1,7-bisphosphate. Sedoheptulose 1,7-bisphosphate <=> Glycerone phosphate + D-Erythrose 4-phosphate (R01829, EC 4.1.2.13). Catalysed by fructose-bisphosphate aldolase, class II: C6569_03680.
Step 9: From the product of step 7: D-Erythrose 4-phosphate + D-Fructose 6-phosphate <=> Sedoheptulose 7-phosphate + D-Glyceraldehyde 3-phosphate. Reaction R08575 (C6569_10735), as in step 2 of module M00007.
Step 10: From the product of step 8: Sedoheptulose 1,7-bisphosphate <=> Sedoheptulose 7-phosphate. Sedoheptulose 1,7-bisphosphate + H2O <=> Sedoheptulose 7-phosphate + Orthophosphate (R01845, EC 3.1.3.11, 3.1.3.37). Catalysed by fructose-1,6-bisphosphatase II / sedoheptulose-1,7-bisphosphatase: glpX.
Step 11: Sedoheptulose 7-phosphate + D-Glyceraldehyde 3-phosphate <=> D-Ribose 5-phosphate + D-Xylulose 5-phosphate. Reaction R01641 (tkt, C6569_14150, C6569_14155), as in step 3 of module M00007.
Step 12: D-Ribose 5-phosphate <=> D-Ribulose 5-phosphate. Reaction R01056 (C6569_15105), as in step 5 of module M00007.
Step 13: From the product of step 11: D-Xylulose 5-phosphate <=> D-Ribulose 5-phosphate. Reaction R01529 (C6569_10255), as in step 4 of module M00007.
Step 14: D-Ribulose 5-phosphate <=> D-Ribulose 1,5-bisphosphate. Reaction R01523. No gene is listed for this step.

Pentose phosphate pathway (Pentose phosphate cycle) (module M00004, partly present)
Step 1: beta-D-Glucose 6-phosphate <=> D-Glucono-1,5-lactone 6-phosphate. Reaction R02736 or R10907. No gene is listed for this step.
Step 2: D-Glucono-1,5-lactone 6-phosphate <=> 6-Phospho-D-gluconate. Reaction R02035. No gene is listed for this step.
Step 3: 6-Phospho-D-gluconate <=> D-Ribulose 5-phosphate. 6-Phospho-D-gluconate + NADP+ <=> D-Ribulose 5-phosphate + CO2 + NADPH + H+ (R01528, EC 1.1.1.44). Catalysed by 6-phosphogluconate dehydrogenase: gnd (C6569_19280). Alternatively: 6-Phospho-D-gluconate + NAD+ <=> D-Ribulose 5-phosphate + CO2 + NADH + H+ (R10221, EC 1.1.1.343). Catalysed by 6-phosphogluconate dehydrogenase: gnd.
Step 4: D-Ribulose 5-phosphate <=> D-Xylulose 5-phosphate. Reaction R01529 (C6569_10255), as in step 4 of module M00007.
Step 5: From the product of step 3: D-Ribulose 5-phosphate <=> D-Ribose 5-phosphate. Reaction R01056 (C6569_15105), as in step 5 of module M00007.
Step 6: D-Ribose 5-phosphate + D-Xylulose 5-phosphate <=> Sedoheptulose 7-phosphate + D-Glyceraldehyde 3-phosphate. Reaction R01641 (tkt, C6569_14150, C6569_14155), as in step 3 of module M00007.
Step 7: Sedoheptulose 7-phosphate + D-Glyceraldehyde 3-phosphate <=> D-Erythrose 4-phosphate + D-Fructose 6-phosphate. Reaction R08575 (C6569_10735), as in step 2 of module M00007.
Step 8: D-Erythrose 4-phosphate + D-Xylulose 5-phosphate <=> D-Fructose 6-phosphate + D-Glyceraldehyde 3-phosphate. Reaction R01067 (tkt, C6569_14150, C6569_14155), as in step 1 of module M00007.
Step 9: D-Fructose 6-phosphate <=> alpha-D-Glucose 6-phosphate. alpha-D-Glucose 6-phosphate <=> D-Fructose 6-phosphate (R13199, EC 5.3.1.9). Catalysed by glucose-6-phosphate isomerase: C6569_21535.
Step 10: alpha-D-Glucose 6-phosphate <=> beta-D-Glucose 6-phosphate (R02739, EC 5.3.1.9). Catalysed by glucose-6-phosphate isomerase: C6569_21535.

Reductive citrate cycle (Arnon-Buchanan cycle) (module M00173, partly present)
Step 1: Acetyl-CoA <=> Pyruvate. Reaction R01196 or R10866. No gene is listed for this step.
Step 2: Pyruvate <=> Phosphoenolpyruvate. Reaction R00206 (C6569_19485), as in step 2 of module M00169.
Step 3: Phosphoenolpyruvate <=> Oxaloacetate. Reaction R00345. No gene is listed for this step.
Step 4: Oxaloacetate <=> (S)-Malate. (S)-Malate + NAD+ <=> Oxaloacetate + NADH + H+ (R00342, EC 1.1.1.37). Catalysed by malate dehydrogenase: mdh (C6569_01345).
Step 5: (S)-Malate <=> Fumarate. Reaction R01082 (C6569_10450, fumC), as in step 12 of module M00376.
Step 6: Fumarate <=> Succinate. Reaction R02164 (C6569_01380, C6569_00400, sdhC, sdhD), as in step 11 of module M00376.
Step 7: Succinate <=> Succinyl-CoA. ATP + Succinate + CoA <=> ADP + Orthophosphate + Succinyl-CoA (R00405, EC 6.2.1.5). Catalysed by succinyl-CoA synthetase alpha subunit: C6569_01335.
Step 8: Succinyl-CoA <=> 2-Oxoglutarate. Reaction R01197. No gene is listed for this step.
Step 9: 2-Oxoglutarate <=> Isocitrate. Isocitrate + NADP+ <=> 2-Oxoglutarate + CO2 + NADPH + H+ (R00267, EC 1.1.1.42). Catalysed by isocitrate dehydrogenase: C6569_10410.
Step 10: Isocitrate <=> cis-Aconitate. Isocitrate <=> cis-Aconitate + H2O (R01900, EC 4.2.1.3). Catalysed by aconitate hydratase A / 2-methylisocitrate dehydratase: acnA (C6569_20025).
Step 11: cis-Aconitate <=> Citrate. Citrate <=> cis-Aconitate + H2O (R01325, EC 4.2.1.3). Catalysed by aconitate hydratase A / 2-methylisocitrate dehydratase: acnA.
Step 12: Citrate <=> (3S)-Citryl-CoA. Reaction R01322. No gene is listed for this step.
Step 13: (3S)-Citryl-CoA <=> Oxaloacetate + Acetyl-CoA. Reaction R00354. No gene is listed for this step.

Formaldehyde assimilation, serine pathway (module M00346, partly present)
Step 1: Glycine <=> L-Serine. 5,10-Methylenetetrahydrofolate + Glycine + H2O <=> Tetrahydrofolate + L-Serine (R00945, EC 2.1.2.1). Catalysed by glycine hydroxymethyltransferase: glyA (C6569_04145).
Step 2: L-Serine <=> Hydroxypyruvate. L-Serine + Glyoxylate <=> Hydroxypyruvate + Glycine (R00588, EC 2.6.1.45). Catalysed by alanine-glyoxylate transaminase / serine-glyoxylate transaminase / serine-pyruvate transaminase: C6569_02270, C6569_03530.
Step 3: Hydroxypyruvate <=> D-Glycerate. D-Glycerate + NAD+ <=> Hydroxypyruvate + NADH + H+ (R01388, EC 1.1.1.26, 1.1.1.81). Catalysed by glyoxylate reductase: C6569_18175; glyoxylate/hydroxypyruvate reductase: C6569_12600, C6569_14835.
Step 4: D-Glycerate <=> 2-Phospho-D-glycerate. D-Glycerate + ATP <=> 2-Phospho-D-glycerate + ADP (R08572, EC 2.7.1.165). Catalysed by glycerate 2-kinase: C6569_15330.
Step 5: 2-Phospho-D-glycerate <=> Phosphoenolpyruvate. 2-Phospho-D-glycerate <=> Phosphoenolpyruvate + H2O (R00658, EC 4.2.1.11). Catalysed by enolase 1/2/3: C6569_07465.
Step 6: Phosphoenolpyruvate <=> Oxaloacetate. Reaction R00345. No gene is listed for this step.
Step 7: Oxaloacetate <=> (S)-Malate. Reaction R00342 (mdh), as in step 4 of module M00173.
Step 8: (S)-Malate <=> L-Malyl-CoA. Reaction R01256. No gene is listed for this step.
Step 9: L-Malyl-CoA <=> Glyoxylate. Reaction R00473 (C6569_07730), as in step 10 of module M00373.
Step 10: Glyoxylate <=> Glycine. Reaction R00588 (C6569_02270, C6569_03530), as in step 2 of module M00346.

Benzoate degradation, cyclohexanecarboxylic acid =>pimeloyl-CoA (module M00540, partly present)
Step 1: Cyclohexane-1-carboxylate <=> Cyclohexane-1-carbonyl-CoA. Cyclohexane-1-carboxylate + CoA + ATP <=> Cyclohexane-1-carbonyl-CoA + AMP + Diphosphate (R05620, EC 6.2.1.-). Catalysed by cyclohexanecarboxylate-CoA ligase: C6569_12855.
Step 2: Cyclohexane-1-carbonyl-CoA <=> Cyclohex-1-ene-1-carbonyl-CoA. Cyclohexane-1-carbonyl-CoA + Acceptor <=> Cyclohex-1-ene-1-carbonyl-CoA + Reduced acceptor (R05619, EC 1.3.-.-). Catalysed by cyclohexanecarboxyl-CoA dehydrogenase: C6569_12860.
Step 3: Cyclohex-1-ene-1-carbonyl-CoA <=> 2-Hydroxycyclohexane-1-carbonyl-CoA. Reaction R05600. No gene is listed for this step.
Step 4: 2-Hydroxycyclohexane-1-carbonyl-CoA <=> 2-Oxocyclohexane-1-carbonyl-CoA. 2-Hydroxycyclohexane-1-carbonyl-CoA + NAD+ <=> 2-Oxocyclohexane-1-carbonyl-CoA + NADH + H+ (R05582, EC 1.1.1.-). Catalysed by 2-hydroxycyclohexanecarboxyl-CoA dehydrogenase: C6569_12840.
Step 5: 2-Oxocyclohexane-1-carbonyl-CoA <=> Pimeloyl-CoA. 2-Oxocyclohexane-1-carbonyl-CoA + H2O <=> Pimeloyl-CoA (R05592, EC 3.1.2.-). Catalysed by 2-ketocyclohexanecarboxyl-CoA hydrolase: badI (C6569_12835).

Semi-phosphorylative Entner-Doudoroff pathway, gluconate => glycerate-3P (module M00308, partly present)
Step 1: D-Gluconic acid <=> 2-Dehydro-3-deoxy-D-gluconate. Reaction R01538. No gene is listed for this step.
Step 2: 2-Dehydro-3-deoxy-D-gluconate <=> 2-Dehydro-3-deoxy-6-phospho-D-gluconate. ATP + 2-Dehydro-3-deoxy-D-gluconate <=> ADP + 2-Dehydro-3-deoxy-6-phospho-D-gluconate (R01541, EC 2.7.1.45). Catalysed by 2-dehydro-3-deoxygluconokinase: C6569_02295.
Step 3: 2-Dehydro-3-deoxy-6-phospho-D-gluconate <=> D-Glyceraldehyde 3-phosphate + Pyruvate (R05605, EC 4.1.2.14). Catalysed by 2-dehydro-3-deoxyphosphogluconate aldolase / (4S)-4-hydroxy-2-oxoglutarate aldolase: C6569_14000.
Step 4: D-Glyceraldehyde 3-phosphate <=> 3-Phospho-D-glyceroyl phosphate. Reaction R01061 (gap), as in step 3 of module M00165.
Step 5: 3-Phospho-D-glyceroyl phosphate <=> 3-Phospho-D-glycerate. Reaction R01512 (pgk), as in step 2 of module M00165.

Dimethylsulfoniopropionate (DMSP) degradation, demethylation pathway, DMSP => methanethiol (module M00990, partly present)
Step 1: S,S-Dimethyl-beta-propiothetin <=> 3-(Methylthio)propanoate. Reaction R10333. No gene is listed for this step.
Step 2: 3-(Methylthio)propanoate <=> 3-(Methylthio)propanoyl-CoA. ATP + 3-(Methylthio)propanoate + CoA <=> AMP + Diphosphate + 3-(Methylthio)propanoyl-CoA (R10820, EC 6.2.1.44). Catalysed by 3-(methylthio)propionyl---CoA ligase: C6569_01780, C6569_11880.
Step 3: 3-(Methylthio)propanoyl-CoA <=> 3-(Methylthio)acryloyl-CoA. 3-(Methylthio)propanoyl-CoA + Acceptor <=> 3-(Methylthio)acryloyl-CoA + Reduced acceptor (R11130, EC 1.3.99.41). Catalysed by 3-(methylsulfanyl)propanoyl-CoA dehydrogenase: C6569_01515, C6569_15475.
Step 4: 3-(Methylthio)acryloyl-CoA <=> Methanethiol + Acetaldehyde. 3-(Methylthio)acryloyl-CoA + 2 H2O <=> Acetaldehyde + Methanethiol + CoA + CO2 (R10936, EC 4.2.1.155). Catalysed by (methylthio)acryloyl-CoA hydratase: C6569_04915.

Catechol ortho-cleavage, catechol => 3-oxoadipate (module M00568, partly present)
Step 1: Catechol <=> cis,cis-Muconate. Reaction R00817. No gene is listed for this step.
Step 2: cis,cis-Muconate <=> (S)-5-Oxo-2,5-dihydrofuran-2-acetate (R06989, EC 5.5.1.1). Catalysed by muconate cycloisomerase: C6569_04540.
Step 3: (S)-5-Oxo-2,5-dihydrofuran-2-acetate <=> 2-Oxo-2,3-dihydrofuran-5-acetate. Reaction R06990. No gene is listed for this step.
Step 4: 2-Oxo-2,3-dihydrofuran-5-acetate <=> 3-Oxoadipate. 2-Oxo-2,3-dihydrofuran-5-acetate + H2O <=> 3-Oxoadipate (R02991, EC 3.1.1.24). Catalysed by 3-oxoadipate enol-lactonase: C6569_08075, pcaD (C6569_10180).

Further reactions
* Crotonoyl-CoA <=> (S)-3-Hydroxybutanoyl-CoA. (S)-3-Hydroxybutanoyl-CoA <=> Crotonoyl-CoA + H2O (R03026, EC 4.2.1.17). Catalysed by enoyl-CoA hydratase: C6569_15720; 3-hydroxyacyl-CoA dehydrogenase / enoyl-CoA hydratase / 3-hydroxybutyryl-CoA epimerase: C6569_15460.
* (S)-3-Hydroxybutanoyl-CoA <=> Acetoacetyl-CoA. (S)-3-Hydroxybutanoyl-CoA + NAD+ <=> Acetoacetyl-CoA + NADH + H+ (R01975, EC 1.1.1.35). Catalysed by 3-hydroxyacyl-CoA dehydrogenase / enoyl-CoA hydratase / 3-hydroxybutyryl-CoA epimerase: C6569_15460; 3-hydroxyacyl-CoA dehydrogenase: C6569_00735.
* Catechol <=> 2-Hydroxymuconate semialdehyde. Catechol + Oxygen <=> 2-Hydroxymuconate semialdehyde (R00816, EC 1.13.11.2). Catalysed by catechol 2,3-dioxygenase: C6569_17415.
* 4-Methylcatechol <=> 2-Hydroxy-5-methyl-cis,cis-muconic semialdehyde. 4-Methylcatechol + Oxygen <=> 2-Hydroxy-5-methyl-cis,cis-muconic semialdehyde (R05295, EC 1.13.11.2). Catalysed by catechol 2,3-dioxygenase: C6569_17415.
* Oxaloacetate + Acetyl-CoA <=> Citrate. Citrate + CoA <=> Acetyl-CoA + H2O + Oxaloacetate (R00351, EC 2.3.3.1). Catalysed by citrate synthase: gltA (C6569_07780).
* Isocitrate <=> Oxalosuccinate. Isocitrate + NADP+ <=> Oxalosuccinate + NADPH + H+ (R01899, EC 1.1.1.42). Catalysed by isocitrate dehydrogenase: C6569_10410.
* Oxalosuccinate <=> 2-Oxoglutarate. Oxalosuccinate <=> 2-Oxoglutarate + CO2 (R00268, EC 1.1.1.42). Catalysed by isocitrate dehydrogenase: C6569_10410.
* 2-Oxoglutarate <=> L-Glutamate. L-Glutamate + NADP+ + H2O <=> 2-Oxoglutarate + Ammonia + NADPH + H+ (R00248, EC 1.4.1.13). Catalysed by glutamate synthase (NADPH) large chain: C6569_12715; glutamate synthase (NADPH) small chain: gltD (C6569_12720).
* 5-Oxopentanoate <=> Glutarate. 5-Oxopentanoate + NAD+ + H2O <=> Glutarate + NADH + H+ (R02401, EC 1.2.1.20). Catalysed by succinate-semialdehyde dehydrogenase / glutarate-semialdehyde dehydrogenase: C6569_03920.
* Glutaryl-CoA <=> Crotonoyl-CoA. Glutaryl-CoA + Electron-transferring flavoprotein <=> Crotonoyl-CoA + Reduced electron-transferring flavoprotein + CO2 (R02488, EC 1.3.8.6). Catalysed by glutaryl-CoA dehydrogenase: C6569_02875.
* D-Lysine <=> 6-Amino-2-oxohexanoate (R13034). Catalysed by D-lysine oxidase: C6569_10250.
* trans-Cinnamate <=> cis-3-(3-Carboxyethenyl)-3,5-cyclohexadiene-1,2-diol. trans-Cinnamate + Oxygen + NADH + H+ <=> cis-3-(3-Carboxyethenyl)-3,5-cyclohexadiene-1,2-diol + NAD+ (R06783, EC 1.14.12.19). Catalysed by 3-phenylpropionate/trans-cinnamate dioxygenase ferredoxin reductase component: C6569_17625.
* trans-3-Hydroxycinnamate <=> trans-2,3-Dihydroxycinnamate. trans-3-Hydroxycinnamate + Oxygen + NADH + H+ <=> trans-2,3-Dihydroxycinnamate + H2O + NAD+ (R06787, EC 1.14.13.127). Catalysed by 3-(3-hydroxy-phenyl)propionate hydroxylase: C6569_04785.
* 2-(1,2-Epoxy-1,2-dihydrophenyl)acetyl-CoA <=> 2-Oxepin-2(3H)-ylideneacetyl-CoA (R09837, EC 5.3.3.18). Catalysed by 2-(1,2-epoxy-1,2-dihydrophenyl)acetyl-CoA isomerase: C6569_18260, C6569_20795.
* 3-Oxo-5,6-dehydrosuberyl-CoA <=> 5-Carboxy-2-pentenoyl-CoA. 3-Oxo-5,6-dehydrosuberyl-CoA + CoA <=> 5-Carboxy-2-pentenoyl-CoA + Acetyl-CoA (R09839, EC 2.3.1.223). Catalysed by 2-(1,2-epoxy-1,2-dihydrophenyl)acetyl-CoA isomerase: C6569_18260, C6569_20795.
* 5-Carboxy-2-pentenoyl-CoA <=> (3S)-3-Hydroxyadipyl-CoA. 5-Carboxy-2-pentenoyl-CoA + H2O <=> (3S)-3-Hydroxyadipyl-CoA (R06942, EC 4.2.1.17). Catalysed by enoyl-CoA hydratase: C6569_15720; 3-hydroxyacyl-CoA dehydrogenase / enoyl-CoA hydratase / 3-hydroxybutyryl-CoA epimerase: C6569_15460.
* (3S)-3-Hydroxyadipyl-CoA <=> 3-Oxoadipyl-CoA. (3S)-3-Hydroxyadipyl-CoA + NAD+ <=> 3-Oxoadipyl-CoA + NADH + H+ (R06941, EC 1.1.1.157, 1.1.1.35). Catalysed by 3-hydroxybutyryl-CoA dehydrogenase: C6569_16750; 3-hydroxyacyl-CoA dehydrogenase / enoyl-CoA hydratase / 3-hydroxybutyryl-CoA epimerase: C6569_15460.
* 3-Oxoadipyl-CoA <=> Succinyl-CoA. Succinyl-CoA + Acetyl-CoA <=> CoA + 3-Oxoadipyl-CoA (R00829, EC 2.3.1.16, 2.3.1.174). Catalysed by acetyl-CoA acyltransferase: C6569_15245, C6569_16235; 3-oxoadipyl-CoA thiolase: pcaF (C6569_18635).
* Acetate <=> Acetyl-CoA. ATP + Acetate + CoA <=> AMP + Diphosphate + Acetyl-CoA (R00235, EC 6.2.1.1). Catalysed by acetyl-CoA synthetase: C6569_14520, acs (C6569_17755).
* Formate + Tetrahydrofolate <=> 10-Formyltetrahydrofolate. Tetrahydrofolate + Formate + ATP <=> ADP + Orthophosphate + 10-Formyltetrahydrofolate (R00943, EC 6.3.4.3). Catalysed by formate--tetrahydrofolate ligase: C6569_21590.
* 10-Formyltetrahydrofolate <=> 5,10-Methenyltetrahydrofolate. 5,10-Methenyltetrahydrofolate + H2O <=> 10-Formyltetrahydrofolate + H+ (R01655, EC 3.5.4.9). Catalysed by methylenetetrahydrofolate dehydrogenase (NADP+) / methenyltetrahydrofolate cyclohydrolase: C6569_14640.
* 5,10-Methenyltetrahydrofolate <=> 5,10-Methylenetetrahydrofolate. 5,10-Methylenetetrahydrofolate + NADP+ <=> 5,10-Methenyltetrahydrofolate + NADPH (R01220, EC 1.5.1.5). Catalysed by methylenetetrahydrofolate dehydrogenase (NADP+) / methenyltetrahydrofolate cyclohydrolase: C6569_14640.
* 5,10-Methylenetetrahydrofolate <=> 5-Methyltetrahydrofolate. 5-Methyltetrahydrofolate + NAD+ <=> 5,10-Methylenetetrahydrofolate + NADH + H+ (R07168, EC 1.5.1.54). Catalysed by methylenetetrahydrofolate reductase (NADH): metF (C6569_11115).
* Maleic acid <=> Fumarate (R01087, EC 5.2.1.1). Catalysed by maleate isomerase: C6569_02925.
* (2R)-3-Sulfolactate <=> 3-Sulfopyruvate. (2R)-3-Sulfolactate + NAD+ <=> 3-Sulfopyruvate + NADH + H+ (R07136, EC 1.1.1.37). Catalysed by malate dehydrogenase: mdh.
* L-Aspartate <=> 4-Phospho-L-aspartate. ATP + L-Aspartate <=> ADP + 4-Phospho-L-aspartate (R00480, EC 2.7.2.4). Catalysed by aspartate kinase: C6569_20105.
* 4-Phospho-L-aspartate <=> L-Aspartate 4-semialdehyde. L-Aspartate 4-semialdehyde + Orthophosphate + NADP+ <=> 4-Phospho-L-aspartate + NADPH + H+ (R02291, EC 1.2.1.11). Catalysed by aspartate-semialdehyde dehydrogenase: C6569_16950.
* D-Galacturonate <=> D-Tagaturonate (R01983, EC 5.3.1.12). Catalysed by glucuronate isomerase: C6569_16550.
* 3-Oxopropanoate <=> Acetyl-CoA. 3-Oxopropanoate + CoA + NAD+ <=> Acetyl-CoA + CO2 + NADH + H+ (R00705, EC 1.2.1.18, 1.2.1.27). Catalysed by malonate-semialdehyde dehydrogenase (acetylating) / methylmalonate-semialdehyde dehydrogenase: mmsA (C6569_06790).
* 3-Oxopropanoate <=> Acetyl-CoA. 3-Oxopropanoate + CoA + NADP+ <=> Acetyl-CoA + CO2 + NADPH + H+ (R00706, EC 1.2.1.18). Catalysed by malonate-semialdehyde dehydrogenase (acetylating) / methylmalonate-semialdehyde dehydrogenase: mmsA.
* Oxaloacetate <=> Phosphoenolpyruvate. ATP + Oxaloacetate <=> ADP + Phosphoenolpyruvate + CO2 (R00341, EC 4.1.1.49). Catalysed by phosphoenolpyruvate carboxykinase (ATP): C6569_20820.
* Sulfate <=> Adenylyl sulfate. ATP + Sulfate <=> Diphosphate + Adenylyl sulfate (R00529, EC 2.7.7.4). Catalysed by bifunctional enzyme CysN/CysC: cysC (C6569_10860); sulfate adenylyltransferase subunit 2: C6569_10855.
* Adenylyl sulfate <=> 3'-Phosphoadenylyl sulfate. ATP + Adenylyl sulfate <=> ADP + 3'-Phosphoadenylyl sulfate (R00509, EC 2.7.1.25). Catalysed by bifunctional enzyme CysN/CysC: cysC.
* Sulfite <=> Hydrogen sulfide. Hydrogen sulfide + 3 NADP+ + 3 H2O <=> Sulfite + 3 NADPH + 3 H+ (R00858, EC 1.8.1.2). Catalysed by sulfite reductase (NADPH) flavoprotein alpha-component: C6569_07425.
* Nitrate <=> Nitrite. Nitrate + Hydroquinone <=> Nitrite + Quinone + H2O (R09497, EC 1.7.5.1). Catalysed by nitrate reductase / nitrite oxidoreductase, alpha subunit: C6569_15830; nitrate reductase / nitrite oxidoreductase, beta subunit: narH; nitrate reductase gamma subunit: narI.
* Thiosulfate <=> Sulfate. Thiosulfate + 5 H2O + 8 Ferricytochrome c <=> 2 Sulfate + 8 Ferrocytochrome c + 10 H+ (R10151). Catalysed by L-cysteine S-thiosulfotransferase: soxA (C6569_04485), soxA (C6569_08435); L-cysteine S-thiosulfotransferase: soxX (C6569_04500), soxX (C6569_08430); S-sulfosulfanyl-L-cysteine sulfohydrolase: soxB (C6569_08450); sulfane dehydrogenase subunit SoxC: soxC (C6569_08455); sulfur-oxidizing protein SoxY: C6569_04495, soxY (C6569_08440); sulfur-oxidizing protein SoxZ: C6569_04490, soxZ (C6569_08445); S-disulfanyl-L-cysteine oxidoreductase SoxD: C6569_08460.
* Hydrogen sulfide <=> Sulfur. Hydrogen sulfide + 2 Ferricytochrome c <=> Sulfur + 2 Ferrocytochrome c + 2 H+ (R09499, EC 1.8.2.3). Catalysed by sulfide dehydrogenase [flavocytochrome c] flavoprotein chain: C6569_08475.
* (Z)-But-2-ene-1,2,3-tricarboxylate <=> (2S,3R)-3-Hydroxybutane-1,2,3-tricarboxylate. (2S,3R)-3-Hydroxybutane-1,2,3-tricarboxylate <=> (Z)-But-2-ene-1,2,3-tricarboxylate + H2O (R04425, EC 4.2.1.99). Catalysed by aconitate hydratase A / 2-methylisocitrate dehydratase: acnA.
* Acetaldehyde <=> Acetate. Acetaldehyde + NAD+ + H2O <=> Acetate + NADH + H+ (R00710, EC 1.2.1.3). Catalysed by aldehyde dehydrogenase (NAD+): C6569_11725, C6569_18930.
* Glycolate <=> Glyoxylate. Glycolate + NADP+ <=> Glyoxylate + NADPH + H+ (R00465, EC 1.1.1.79). Catalysed by glyoxylate/hydroxypyruvate reductase: C6569_12600, C6569_14835.
* Glycolate <=> Glyoxylate. Glycolate + Oxygen <=> Glyoxylate + Hydrogen peroxide (R00475, EC 1.1.3.15). Catalysed by glycolate dehydrogenase FAD-linked subunit: C6569_21450; glycolate dehydrogenase FAD-binding subunit: C6569_21445; glycolate dehydrogenase iron-sulfur subunit: C6569_21440.
* Glycolate <=> Glyoxylate. Glycolate + Acceptor <=> Glyoxylate + Reduced acceptor (R00476, EC 1.1.99.14). Catalysed by glycolate dehydrogenase FAD-linked subunit: C6569_21450; glycolate dehydrogenase FAD-binding subunit: C6569_21445; glycolate dehydrogenase iron-sulfur subunit: C6569_21440.
* Glycolate <=> Glyoxylate. Glycolate + NAD+ <=> Glyoxylate + NADH + H+ (R00717, EC 1.1.1.26). Catalysed by glyoxylate reductase: C6569_18175.
* Fumarate + Acetoacetate <=> 4-Fumarylacetoacetate. Acetoacetate + Fumarate <=> 4-Fumarylacetoacetate + H2O (R01364, EC 3.7.1.2). Catalysed by fumarylacetoacetase: fahA (C6569_03250); fumarylacetoacetate (FAA) hydrolase: C6569_15070.
* (S)-Malate <=> Glyoxylate. (S)-Malate + CoA <=> Acetyl-CoA + H2O + Glyoxylate (R00472, EC 2.3.3.9). Catalysed by malate synthase: C6569_21415.
* Pyruvate <=> Phosphoenolpyruvate. ATP + Pyruvate <=> ADP + Phosphoenolpyruvate (R00200, EC 2.7.1.40). Catalysed by pyruvate kinase: pyk (C6569_12090).
* Pyruvate <=> Acetyl-CoA. Pyruvate + CoA + NAD+ <=> Acetyl-CoA + CO2 + NADH + H+ (R00209, EC 1.2.1.104). Catalysed by pyruvate dehydrogenase E1 component subunit alpha: pdhA (C6569_07485); pyruvate dehydrogenase E1 component subunit beta: C6569_07490; pyruvate dehydrogenase E1 component: C6569_18680; dihydrolipoyl dehydrogenase: C6569_01315, lpdA (C6569_07510); pyruvate dehydrogenase E2 component (dihydrolipoyllysine-residue acetyltransferase): C6569_07500.
* Pyruvate + Succinate semialdehyde <=> 2,4-Dihydroxyhept-2-enedioate. Succinate semialdehyde + Pyruvate <=> 2,4-Dihydroxyhept-2-enedioate (R01647, EC 4.1.2.52). Catalysed by 4-hydroxy-2-oxoheptanedioate aldolase: C6569_10295, C6569_19270.
* Succinate semialdehyde <=> Succinate. Succinate semialdehyde + NAD+ + H2O <=> Succinate + NADH + H+ (R00713, EC 1.2.1.16). Catalysed by succinate-semialdehyde dehydrogenase / glutarate-semialdehyde dehydrogenase: C6569_03920.
* Succinate semialdehyde <=> Succinate. Succinate semialdehyde + NADP+ + H2O <=> Succinate + NADPH + H+ (R00714, EC 1.2.1.16, 1.2.1.79). Catalysed by succinate-semialdehyde dehydrogenase / glutarate-semialdehyde dehydrogenase: C6569_03920.
* (S)-3-Hydroxybutanoyl-CoA <=> Acetoacetyl-CoA. (S)-3-Hydroxybutanoyl-CoA + NADP+ <=> Acetoacetyl-CoA + NADPH + H+ (R01976, EC 1.1.1.157). Catalysed by 3-hydroxybutyryl-CoA dehydrogenase: C6569_16750.
* 3-Methyl-cis,cis-hexadienedioate <=> 3-Methylmuconolactone (R09229, EC 5.5.1.1). Catalysed by muconate cycloisomerase: C6569_04540.
